Path2Models BMID000000141407: Glycolysis / Gluconeogenesis
Organism: Nitrosomonas europaea (strain ATCC 19718 / NBRC 14298)
39 reactions and 49 genes.
The model assigns no subsystems; reactions are grouped by the KEGG pathway of their KEGG reaction, so a group may be only a fragment of its pathway. Arrows are two-way because the pipeline did not curate directions.

reaction | equation | compartment | EC | gene rule | PMID
MNXR2184_i: D-fructose-1,6-bisphosphate D-glyceraldehyde-3-phosphate-lyase (glycerone-phosphate-forming) | D-fructofuranose 1,6-bisphosphate(4-) ⇌ D-glyceraldehyde 3-phosphate + glycerone phosphate | intracellular | 4.1.2.13 | NE0324 or MetaCyc_GJNO_334_MONOMER | -
MNXR2549_i: D-glyceraldehyde-3-phosphate:NAD+ oxidoreductase (phosphorylating) | H(+) + NADH(2-) + 3-phosphonato-D-glyceroyl phosphate(4-) ⇌ D-glyceraldehyde 3-phosphate + NAD(+) + phosphate | intracellular | 1.2.1.12, 1.2.1.13, 1.2.1.59 | NE0327 or MetaCyc_GJNO_337_MONOMER | -
MNXR5115_i: D-glyceraldehyde-3-phosphate aldose-ketose-isomerase | glycerone phosphate ⇌ D-glyceraldehyde 3-phosphate | intracellular | 5.3.1.1 | NE1779 or MetaCyc_GJNO_1812_MONOMER | -
MNXR2550_i: D-glyceraldehyde-3-phosphate:NADP+ oxidoreductase (phosphorylating) | H(+) + 3-phosphonato-D-glyceroyl phosphate(4-) + NADPH ⇌ NADP(+) + D-glyceraldehyde 3-phosphate + phosphate | intracellular | 1.2.1.13, 1.2.1.59 | NE0327 or MetaCyc_GJNO_337_MONOMER | -
MNXR649_i: Ethanol:NADP+ oxidoreductase | H(+) + NADPH + acetaldehyde ⇌ ethanol + NADP(+) | intracellular | 1.1.1.1, 1.1.1.184, 1.1.1.191, 1.1.1.2, 1.1.1.21, 1.1.1.215, 1.1.1.263, 1.1.1.265, 1.1.1.283, 1.1.1.71, 1.1.1.72, 1.1.1.79, 1.1.1.91 | NE0620 or NE0907 | -
MNXR648_i: ethanol:NAD+ oxidoreductase | H(+) + NADH(2-) + acetaldehyde ⇌ ethanol + NAD(+) | intracellular | 1.1.1.1, 1.1.1.6, 1.1.1.71, 1.1.1.78 | NE0620 or NE0907 or MetaCyc_GJNO_640_MONOMER or MetaCyc_GJNO_842_MONOMER | -
MNXR59803_i: ethanol:cytochrome c oxidoreductase | 2 H(+) + 2 ferrocytochrome c + acetaldehyde ⇌ 2 ferricytochrome c + ethanol | intracellular | 1.1.2.8 | NE0620 or NE0907 | -
MNXR61040_i: ethanol:cytochrome c oxidoreductase | 2 H(+) + 2 a reduced cytochrome cL + acetaldehyde ⇌ ethanol + 2 Cytochrome cL | intracellular | 1.1.2.7 | NE0620 or NE0907 | -
MNXR60456_i: enzyme N6-(dihydrolipoyl)lysine:NAD+ oxidoreductase | H(+) + NADH(2-) + Enzyme N6-(lipoyl)lysine ⇌ dihydrolipoylprotein + NAD(+) | intracellular | 1.8.1.4 | NE0774 or NE2157 or NE2319 or NE2374 or NE2375 or NE0360 or NE0361 | -
MNXR15075_i: acetyl-CoA:enzyme N6-(dihydrolipoyl)lysine S-acetyltransferase | dihydrolipoylprotein + acetyl-CoA(4-) ⇌ CoA + [Dihydrolipoyllysine-residue acetyltransferase] S-acetyldihydrolipoyllysine | intracellular | 2.3.1.12 | NE0360 or NE0361 or NE0774 or NE2157 or NE2319 | -
MNXR59470_i: R03270 | H(+) + [Dihydrolipoyllysine-residue acetyltransferase] S-acetyldihydrolipoyllysine + Thiamine diphosphate ⇌ 2-Hydroxyethyl-ThPP + Enzyme N6-(lipoyl)lysine | intracellular | 1.2.4.1 | NE0361 or NE0360 or NE0774 or NE2157 or NE2319 | -
MNXR59103_i: pyruvate:thiamin diphosphate acetaldehydetransferase (decarboxylating) | H(+) + H(+) + pyruvate + Thiamine diphosphate ⇌ CO(2) + 2-Hydroxyethyl-ThPP | intracellular | 1.2.4.1, 2.2.1.6, 4.1.1.1 | NE0361 or NE1324 or NE1325 or NE0360 or NE0774 or NE2157 or NE2319 or MetaCyc_GJNO_373_MONOMER | -
MNXR56605_i: pyruvate:ferredoxin 2-oxidoreductase (CoA-acetylating) | H(+) + CO(2) + reduced ferredoxin + acetyl-CoA(4-) ⇌ CoA + oxidized ferredoxin + pyruvate | intracellular | 1.2.7.-, 1.2.7.1 | NE0360 or NE0361 or NE0774 or NE2157 or NE2319 | -
MNXR4545_i: ATP:pyruvate 2-O-phosphotransferase | pyruvate + ATP ⇌ H(+) + ADP + phosphoenolpyruvate | intracellular | 2.7.1.40 | NE0325 or NE0144 or NE2359 or NE2366 or MetaCyc_GJNO_335_MONOMER | -
MNXR1898_i: 2-phospho-D-glycerate hydro-lyase (phosphoenolpyruvate-forming) | H2O + phosphoenolpyruvate ⇌ 2-phospho-D-glycerate | intracellular | 4.2.1.11 | NE1044 or MetaCyc_GJNO_1067_MONOMER | -
MNXR4195_i: 2-Phospho-D-glycerate 2,3-phosphomutase | 3-phospho-D-glycerate ⇌ 2-phospho-D-glycerate | intracellular | 5.4.2.1, 5.4.2.4 | NE0178 or NE1780 or MetaCyc_GJNO_870_MONOMER or MetaCyc_GJNO_186_MONOMER or MetaCyc_GJNO_1813_MONOMER | -
MNXR4383_i: ATP:oxaloacetate carboxy-lyase (transphosphorylating;phosphoenolpyruvate-forming) | CO(2) + ADP + phosphoenolpyruvate ⇌ ATP + oxaloacetate | intracellular | 4.1.1.49 | NE0589 | -
MNXR55831_i: GTP:oxaloacetate carboxy-lyase (adding GTP;phosphoenolpyruvate-forming) | H(+) + oxaloacetate + GTP ⇌ CO(2) + GDP(2-) + phosphoenolpyruvate | intracellular | 4.1.1.32 | NE0589 | -
MNXR57656_i: ITP:oxaloacetate carboxy-lyase (adding ITP; phosphoenolpyruvate-forming) | H(+) + CO(2) + phosphoenolpyruvate + IDP ⇌ ITP(3-) + oxaloacetate | intracellular | 4.1.1.32, 4.1.1.49 | NE0589 | -
MNXR3215_i: (S)-Lactate:NAD+ oxidoreductase | H(+) + NADH(2-) + pyruvate ⇌ (S)-lactate + NAD(+) | intracellular | 1.1.1.27 | - | -
MNXR657_i: Acetaldehyde:NAD+ oxidoreductase | H2O + acetaldehyde + NAD(+) ⇌ 2 H(+) + NADH(2-) + acetate | intracellular | 1.17.1.4, 1.2.1.18, 1.2.1.19, 1.2.1.21, 1.2.1.22, 1.2.1.24, 1.2.1.28, 1.2.1.3, 1.2.1.31, 1.2.1.32, 1.2.1.36, 1.2.1.39, 1.2.1.41, 1.2.1.46, 1.2.1.47, 1.2.1.48, 1.2.1.5, 1.2.1.69, 1.2.1.8, 1.5.1.12 | MetaCyc_GJNO_2039_MONOMER | -
MNXR453_i: Acetate:CoA ligase (AMP-forming) | diphosphate(3-) + AMP + acetyl-CoA(4-) ⇌ CoA + acetate + ATP | intracellular | 6.2.1.1 | NE2341 or MetaCyc_GJNO_2386_MONOMER | -
MNXR9724_i: Acetate:CoA ligase (ADP-forming) | CoA + acetate + ATP ⇌ acetyl-CoA(4-) + ADP + phosphate | intracellular | 6.2.1.13 | NE2341 | -
MNXR39694_i: ATP:D-fructose-6-phosphate 1-phosphotransferase | H(+) + D-fructofuranose 1,6-bisphosphate(4-) + ADP ⇌ ATP + beta-D-fructofuranose 6-phosphate(2-) | intracellular | 2.7.1.11 | NE1934 or NE0521 or MetaCyc_GJNO_1971_MONOMER | -
MNXR39683_i: D-Fructose-1,6-bisphosphate 1-phosphohydrolase | H2O + D-fructofuranose 1,6-bisphosphate(4-) ⇌ beta-D-fructofuranose 6-phosphate(2-) + phosphate | intracellular | 3.1.3.11 | NE0521 or NE1934 or MetaCyc_GJNO_541_MONOMER | -
MNXR35757_i: alpha-D-Glucose 6-phosphate ketol-isomerase | beta-D-fructofuranose 6-phosphate(2-) ⇌ alpha-D-glucose 6-phosphate(2-) | intracellular | 5.3.1.9 | NE2263 or MetaCyc_GJNO_2308_MONOMER | -
MNXR34277_i: alpha-D-Glucose 1-phosphate 1,6-phosphomutase | alpha-D-glucose 6-phosphate(2-) ⇌ alpha-D-glucose 1-phosphate(2-) | intracellular | 5.4.2.10, 5.4.2.2, 5.4.2.5, 5.4.2.6, 5.4.2.8 | NE1895 or MetaCyc_GJNO_1931_MONOMER | -
MNXR6501_i: alpha-D-Glucose 6-phosphate ketol-isomerase | alpha-D-glucose 6-phosphate(2-) ⇌ beta-D-glucose 6-phosphate(2-) | intracellular | 5.1.3.15, 5.3.1.9 | NE2263 or NE1003 | -
MNXR31472_i: D-glucose-6-phosphate aldose-ketose-isomerase | beta-D-fructofuranose 6-phosphate(2-) ⇌ beta-D-glucose 6-phosphate(2-) | intracellular | 5.3.1.9 | NE2263 or MetaCyc_GJNO_2308_MONOMER | -
MNXR5673_i: ATP:beta-D-glucose 6-phosphotransferase | H(+) + beta-D-glucose 6-phosphate(2-) + ADP ⇌ beta-D-glucose + ATP | intracellular | 2.7.1.1, 2.7.1.2 | NE1694 or MetaCyc_GJNO_1725_MONOMER | -
MNXR14975_i: Polyphosphate:D-glucose 6-phosphotransferase | beta-D-glucose + an oligophosphate ⇌ an oligophosphate + beta-D-glucose 6-phosphate(2-) | intracellular | 2.7.1.63 | NE1694 | -
MNXR14977_i: Polyphosphate:D-glucose 6-phosphotransferase | an oligophosphate + alpha-D-glucose ⇌ an oligophosphate + alpha-D-glucose 6-phosphate(2-) | intracellular | 2.7.1.63 | NE1694 | -
MNXR14890_i: ATP:alpha-D-glucose 6-phosphotransferase | H(+) + alpha-D-glucose 6-phosphate(2-) + ADP ⇌ ATP + alpha-D-glucose | intracellular | 2.7.1.1, 2.7.1.2 | NE1694 | -
MNXR14892_i: alpha-D-Glucose 6-phosphate phosphohydrolase | H2O + alpha-D-glucose 6-phosphate(2-) ⇌ phosphate + alpha-D-glucose | intracellular | 3.1.3.9 | NE1694 | -
MNXR18584_i: ADP:D-glucose 6-phosphotransferase | H(+) + AMP + alpha-D-glucose 6-phosphate(2-) ⇌ ADP + alpha-D-glucose | intracellular | 2.7.1.147 | NE1694 | -
MNXR6549_i: D-glucose 1-epimerase | beta-D-glucose ⇌ alpha-D-glucose | intracellular | 5.1.3.3 | - | -
MNXR18585_i: ADP:D-glucose 6-phosphotransferase | H(+) + AMP + beta-D-glucose 6-phosphate(2-) ⇌ beta-D-glucose + ADP | intracellular | 2.7.1.147 | NE1694 | -
MNXR39702_i: ADP:D-fructose-6-phosphate 1-phosphotransferase | H(+) + AMP + D-fructofuranose 1,6-bisphosphate(4-) ⇌ ADP + beta-D-fructofuranose 6-phosphate(2-) | intracellular | 2.7.1.146 | NE0521 or NE1934 | -
MNXR4189_i: ATP:3-phospho-D-glycerate 1-phosphotransferase | 3-phosphonato-D-glyceroyl phosphate(4-) + ADP ⇌ 3-phospho-D-glycerate + ATP | intracellular | 2.7.2.3 | NE0326 or MetaCyc_GJNO_336_MONOMER | -

Genes: NE0324, MetaCyc_GJNO_334_MONOMER, NE0620, NE0907, MetaCyc_GJNO_640_MONOMER, MetaCyc_GJNO_842_MONOMER, NE0361, NE1324, NE1325, NE0360, NE0774, NE2157, NE2319, MetaCyc_GJNO_373_MONOMER, NE0325, NE0144, NE2359, NE2366, MetaCyc_GJNO_335_MONOMER, NE1044, MetaCyc_GJNO_1067_MONOMER, NE0178, NE1780, MetaCyc_GJNO_870_MONOMER, MetaCyc_GJNO_186_MONOMER, MetaCyc_GJNO_1813_MONOMER, NE0327, MetaCyc_GJNO_337_MONOMER, NE1779, MetaCyc_GJNO_1812_MONOMER, NE1934, NE0521, MetaCyc_GJNO_1971_MONOMER, MetaCyc_GJNO_541_MONOMER, NE2263, MetaCyc_GJNO_2308_MONOMER, NE1895, MetaCyc_GJNO_1931_MONOMER, NE1694, MetaCyc_GJNO_1725_MONOMER, NE1003, NE2374, NE2375, NE0326, MetaCyc_GJNO_336_MONOMER, NE2341, MetaCyc_GJNO_2386_MONOMER, NE0589, MetaCyc_GJNO_2039_MONOMER